Bartonella_bacilliformis_KC583_SEED_model (yw595/SEED): Reactions with no subsystem (part 1 of 3)
Organism: Bartonella bacilliformis KC583
397 reactions and 157 genes.

1. L-methionine S-oxide transport via ABC system (rxn05613)
   H2O [cytosol] + ATP [cytosol] + L-Methionine S-oxide [extracellular] -> ADP [cytosol] + Phosphate [cytosol] + H+ [cytosol] + L-Methionine S-oxide [cytosol]
   Genes: peg.685 and peg.686 and peg.687

2. succinate dehyrdogenase (rxn10126)
   FADH2 + Ubiquinone-8 -> FAD + Ubiquinol-8  (cytosol)
   Genes: (peg.1059 and peg.1060 and peg.1061) or (peg.1059 and peg.1060 and peg.1061 and peg.1062)

3. PIt8 (rxn05313), EC 2.A.58.-.-
   Phosphate [extracellular] + 3 Na+_Na [extracellular] <-> Phosphate [cytosol] + 3 Na+_Na [cytosol]
   Genes: peg.570

4. GLUt4i (rxn05298)
   L-Glutamate [extracellular] + Na+_Na [extracellular] <-> L-Glutamate [cytosol] + Na+_Na [cytosol]
   Genes: peg.411

5. aminopeptidase (rxn12634)
   H2O + gly-glu-L <-> L-Glutamate + Glycine  (cytosol)
   Genes: (peg.137) or (peg.51) or (peg.839)

6. aminopeptidase (rxn12640)
   H2O + ala-L-glu-L <-> L-Glutamate + L-Alanine  (cytosol)
   Genes: (peg.137) or (peg.51) or (peg.839)

7. 4-Hydroxy-L-glutamate:2-oxoglutarate aminotransferase (rxn02339), EC 2.6.1.23
   2-Oxoglutarate + 4-Hydroxy-L-glutamate <-> L-Glutamate + 4-Hydroxy-2-oxoglutarate  (cytosol)
   Genes: peg.578

8. 10-Formyltetrahydrofolate:L-glutamate ligase (ADP-forming) (rxn01210), EC 6.3.2.12
   ATP + L-Glutamate + 10-Formyltetrahydrofolate -> ADP + Phosphate + H+ + 10-Formyl-THF-L-glutamate  (cytosol)
   Genes: peg.1153

9. Biomass (bio00105)
   34.7965 H2O + 40.1701 ATP + 0.00556904 NAD + 0.00556904 NADP + 0.00556904 CoA + 0.00556904 FAD + 0.00556904 Pyridoxal phosphate + 0.00556904 S-Adenosyl-L-methionine + 0.256013 L-Glutamate + 0.00556904 Mn2+ + 0.595803 Glycine + 0.00556904 Zn2+ + 0.500058 L-Alanine + 0.209101 GTP + 0.333546 L-Lysine + 0.234679 L-Aspartate + 0.00556904 Sulfate + 0.288275 L-Arginine + 0.129877 CTP + 0.256013 L-Glutamine + 0.209702 L-Serine + 0.00556904 Cu2+ + 0.149341 L-Methionine + 0.140267 UTP + 0.00556904 Ca2+ + 0.0551573 L-Tryptophan + 0.180562 L-Phenylalanine + 0.134251 L-Tyrosine + 0.0889802 L-Cysteine + 0.00556904 Cl- + 0.438657 L-Leucine + 0.0144675 dATP + 0.0926226 L-Histidine + 0.215426 L-Proline + 0.234679 L-Asparagine + 0.00556904 Co2+ + 0.411598 L-Valine + 0.246647 L-Threonine + 0.00556904 Calomide + 0.00556904 K+ + 0.00556904 Riboflavin + 0.00902833 dGTP + 0.00556904 Mg_Mg + 0.00556904 Spermidine + 0.282551 L-Isoleucine + 0.00902833 dCTP + 0.0144675 TTP + 0.0290879 Bactoprenyl diphosphate + 0.00556904 Fe2+ + 0.00556904 fe3 + 0.00556904 ACP + 0.00556904 2-Demethylmenaquinone 8 + 0.0290879 core oligosaccharide lipid A + 0.00556904 Menaquinone 8 + 0.0425629 phosphatidylethanolamine dioctadecanoyl + 0.0290879 Peptidoglycan polymer (n subunits) + 0.0425629 Diisoheptadecanoylphosphatidylethanolamine + 0.0425629 Dianteisoheptadecanoylphosphatidylethanolamine + Protein biosynthesis + DNA replication + RNA transcription -> 40 ADP + 39.9944 Phosphate + 0.602391 PPi + 40 H+ + 0.00556904 Dimethylbenzimidazole + 0.00556904 Cobinamide + Biomass + 0.00556904 apo-ACP + 0.0290879 Peptidoglycan polymer (n-1 subunits)  (cytosol)
   Genes: UNIVERSAL

10. ATP:cobinamide Cobeta-adenosyltransferase (rxn05029), EC 2.5.1.17
   ATP + Cobinamide <-> Triphosphate + Adenosyl cobinamide  (cytosol)
   Genes: GAPFILLING

11. adenylate kinase (Inorganic triphosphate) (rxn10052), EC 2.7.4.3
   AMP + H+ + Triphosphate <-> ADP + PPi  (cytosol)
   Genes: peg.742

12. Adenosyl cobinamide kinase (rxn03536), EC 2.7.1.156
   ATP + Adenosyl cobinamide <-> ADP + H+ + Adenosyl cobinamide phosphate  (cytosol)
   Genes: GAPFILLING

13. Adenosyl cobinamide phosphate guanyltransferase (rxn03537), EC 2.7.7.62
   GTP + H+ + Adenosyl cobinamide phosphate <-> PPi + Adenosylcobinamide-GDP  (cytosol)
   Genes: INITIALGAPFILLING

14. Adenosylcobalamin 5'-phosphate synthase (rxn03538), EC 2.7.8.26
   alpha-Ribazole + Adenosylcobinamide-GDP <-> GMP + Calomide  (cytosol)
   Genes: INITIALGAPFILLING

15. guanylate kinase (GMP:dATP) (rxn09562), EC 2.7.4.8
   dATP + GMP <-> GDP + dADP  (cytosol)
   Genes: peg.194

16. ATP:nucleoside-diphosphate phosphatransferase (rxn00839), EC 2.7.4.6
   ATP + dADP <-> ADP + dATP  (cytosol)
   Genes: peg.205

17. Peptidoglycan subunit synthesis (rxn10199)
   Undecaprenyl-diphospho-N-acetylmuramoyl--N-acetylglucosamine-L-ala-D-glu-meso-2-6-diaminopimeloyl-D-ala-D-ala + Peptidoglycan polymer (n-1 subunits) <-> Bactoprenyl diphosphate + Peptidoglycan polymer (n subunits)  (cytosol)
   Genes: peg.816

18. Undecaprenyl-diphosphate phosphohydrolase (rxn03901), EC 3.6.1.27
   H2O + Bactoprenyl diphosphate -> Phosphate + H+ + Undecaprenylphosphate  (cytosol)
   Genes: INITIALGAPFILLING

19. UDPMurAc(oyl-L-Ala-D-gamma-Glu-L-Lys-D-Ala-D-Ala):undecaprenyl- (rxn03903), EC 2.7.8.13
   Undecaprenylphosphate + UDPMurAc(oyl-L-Ala-D-gamma-Glu-L-Lys-D-Ala-D-Ala) <-> UMP + MurAc(oyl-L-Ala-D-gamma-Glu-L-Lys-D-Ala-D-Ala)-diphospho- undecaprenol  (cytosol)
   Genes: peg.554

20. ATP:nucleoside-phosphate phosphotransferase (rxn00119), EC 2.7.4.4
   ATP + UMP <-> ADP + UDP  (cytosol)
   Genes: peg.268

21. UDPMurAc(oyl-L-Ala-D-gamma-Glu-L-Lys-D-Ala-D-Ala):undecaprenyl- (rxn03904), EC 2.7.8.13
   Undecaprenylphosphate + UDP-N-acetylmuramoyl-L-alanyl-D-glutamyl-6-carboxy-L-lysyl-D-alanyl- D-alanine <-> UMP + Undecaprenyl-diphospho-N-acetylmuramoyl-L-alanyl-D-glutamyl-meso-2-6-diaminopimeloyl-D-alanyl-D-alanine  (cytosol)
   Genes: peg.554

22. UDP-N-acetylglucosamine-N-acetylmuramyl-(pentapeptide)pyrophosphoryl-undecaprenol N-acetylglucosamine transferase (rxn03408), EC 2.4.1.227
   UDP-N-acetylglucosamine + Undecaprenyl-diphospho-N-acetylmuramoyl-L-alanyl-D-glutamyl-meso-2-6-diaminopimeloyl-D-alanyl-D-alanine <-> UDP + Undecaprenyl-diphospho-N-acetylmuramoyl--N-acetylglucosamine-L-ala-D-glu-meso-2-6-diaminopimeloyl-D-ala-D-ala  (cytosol)
   Genes: peg.551

23. Undecaprenyl-diphospho-N-acetylmuramoyl-(N-acetylglucosamine)- (rxn03409), EC 6.3.1.2
   ATP + NH3 + Undecaprenyl-diphospho-N-acetylmuramoyl--N-acetylglucosamine-L-ala-D-glu-meso-2-6-diaminopimeloyl-D-ala-D-ala -> ADP + Phosphate + H+ + Undecaprenyl-diphospho-N-acetylmuramoyl-(N-acetylglucosamine)-L-alanyl-D-glutaminyl-meso-2,6-diaminopimeloyl-D-alanyl-D-alanine  (cytosol)
   Genes: peg.755

24. UDP-N-acetylglucosamine-N-acetylmuramyl-(pentapeptide)pyrophosphoryl-undecaprenol N-acetylglucosamine transferase (rxn03933), EC 2.4.1.227
   UDP-N-acetylglucosamine + MurAc(oyl-L-Ala-D-gamma-Glu-L-Lys-D-Ala-D-Ala)-diphospho- undecaprenol <-> UDP + Undecaprenyl-diphospho-N-acetylmuramoyl-(N-acetylglucosamine)-L-alanyl-gamma-D-glutamyl-L-lysyl-D-alanyl-D-alanine  (cytosol)
   Genes: peg.551

25. Undecaprenyl-diphospho-N-acetylmuramoyl-(N-acetylglucosamine)- (rxn03407), EC 6.3.1.2
   ATP + NH3 + Undecaprenyl-diphospho-N-acetylmuramoyl-(N-acetylglucosamine)-L-alanyl-gamma-D-glutamyl-L-lysyl-D-alanyl-D-alanine -> ADP + Phosphate + H+ + Undecaprenyl-diphospho-N-acetylmuramoyl-(N-acetylglucosamine)-L-alanyl-D-isoglutaminyl-L-lysyl-D-alanyl-D-alanine  (cytosol)
   Genes: peg.755

26. N-Succinyl-L-2,6-diaminoheptanedioate:2-ocoglytarate (rxn03087), EC 2.6.1.17
   2-Oxoglutarate + N-Succinyl-L-2,6-diaminopimelate <-> L-Glutamate + N-Succinyl-L-2-amino-6-oxopimelate  (cytosol)
   Genes: GAPFILLING

27. aminopeptidase (rxn12636)
   H2O + H+ + met-L-ala-L <-> L-Alanine + L-Methionine  (cytosol)
   Genes: (peg.137) or (peg.51) or (peg.839)

28. aminopeptidase (rxn12644)
   H2O + ala-L-Thr-L <-> L-Alanine + L-Threonine  (cytosol)
   Genes: (peg.137) or (peg.51) or (peg.839)

29. aminopeptidase (rxn12643), EC 3.4.13.18
   H2O + Ala-Leu <-> L-Alanine + L-Leucine  (cytosol)
   Genes: (peg.137) or (peg.51) or (peg.839)

30. aminopeptidase (rxn12642), EC 3.4.13.18
   H2O + Ala-His <-> L-Alanine + L-Histidine  (cytosol)
   Genes: (peg.137) or (peg.51) or (peg.839)

31. aminopeptidase (rxn12639), EC 3.4.13.18
   H2O + Ala-Gln <-> L-Alanine + L-Glutamine  (cytosol)
   Genes: (peg.137) or (peg.51) or (peg.839)

32. aminopeptidase (rxn12641), EC 3.4.13.18
   H2O + L-alanylglycine <-> Glycine + L-Alanine  (cytosol)
   Genes: (peg.137) or (peg.51) or (peg.839)

33. Gly-Try aminopeptidase (rxn12847), EC 3.4.11.2
   H2O + Gly-Tyr <-> Glycine + L-Tyrosine  (cytosol)
   Genes: (peg.137) or (peg.51) or (peg.839)

34. Gly-Phe aminopeptidase (rxn12846), EC 3.4.11.2
   H2O + Gly-Phe <-> Glycine + L-Phenylalanine  (cytosol)
   Genes: (peg.137) or (peg.51) or (peg.839)

35. aminopeptidase (rxn12637), EC 3.4.13.18
   H2O + gly-asp-L <-> Glycine + L-Aspartate  (cytosol)
   Genes: (peg.137) or (peg.51) or (peg.839)

36. glycine transport in/out via proton symport (rxn05582), EC 2.A.3.1.-
   Glycine [extracellular] + H+ [extracellular] <-> Glycine [cytosol] + H+ [cytosol]
   Genes: peg.520

37. Gly-Leu aminopeptidase (rxn12845), EC 3.4.11.2
   H2O + Gly-Leu <-> Glycine + L-Leucine  (cytosol)
   Genes: (peg.137) or (peg.51) or (peg.839)

38. aminopeptidase (rxn12635), EC 3.4.13.18
   H2O + Gly-Met <-> Glycine + L-Methionine  (cytosol)
   Genes: (peg.137) or (peg.51) or (peg.839)

39. Gly-Cys aminopeptidase (rxn12844), EC 3.4.11.2
   H2O + Gly-Cys <-> Glycine + L-Cysteine  (cytosol)
   Genes: (peg.137) or (peg.51) or (peg.839)

40. membrane alanyl aminopeptidase (rxn00650), EC 3.4.11.2
   H2O + Cys-Gly <-> Glycine + L-Cysteine  (cytosol)
   Genes: (peg.137) or (peg.51) or (peg.839)

41. aminopeptidase (rxn12646), EC 3.4.13.18
   H2O + Gly-Gln <-> Glycine + L-Glutamine  (cytosol)
   Genes: (peg.137) or (peg.51) or (peg.839)

42. aminopeptidase (rxn12645)
   H2O + gly-asn-L <-> Glycine + L-Asparagine  (cytosol)
   Genes: (peg.137) or (peg.51) or (peg.839)

43. Aminoacetic acid:oxygen oxidoreductase (deaminating) (rxn00269), EC 1.4.3.3
   H2O + O2 + Glycine -> NH3 + H2O2 + Glyoxalate  (cytosol)
   Genes: peg.143

44. Carbon-dioxide:L-glutamine amido-ligase (ADP-forming, (rxn00414), EC 6.3.5.5
   H2O + 2 ATP + L-Glutamine + H2CO3 -> 2 ADP + Phosphate + L-Glutamate + H+ + Carbamoylphosphate  (cytosol)
   Genes: peg.573 and peg.576

45. Carbamoyl-phosphate:L-aspartate carbamoyltransferase (rxn01018), EC 2.1.3.2
   L-Aspartate + Carbamoylphosphate -> Phosphate + 2 H+ + N-Carbamoyl-L-aspartate  (cytosol)
   Genes: peg.849

46. (S)-Dihydroorotate amidohydrolase (rxn01465), EC 3.5.2.3
   H2O + S-Dihydroorotate <-> H+ + N-Carbamoyl-L-aspartate  (cytosol)
   Genes: (peg.173) or (peg.850)

47. thiazole phosphate synthesis (rxn09310)
   ATP + L-Tyrosine + L-Cysteine + 1-deoxy-D-xylulose5-phosphate -> H2O + CO2 + PPi + AMP + L-Alanine + 4-Methyl-5--2-phosphoethyl-thiazole + 4-Hydroxy-benzylalcohol  (cytosol)
   Genes: (peg.141 and peg.142 and peg.821) or (peg.141 and peg.142 and peg.825)

48. aminopeptidase (rxn12633), EC 3.4.13.18
   H2O + ala-L-asp-L <-> L-Alanine + L-Aspartate  (cytosol)
   Genes: (peg.137) or (peg.51) or (peg.839)

49. UDP-N-acetylmuramate:L-alanine ligase (ADP-forming) (rxn02286), EC 6.3.2.8
   ATP + L-Alanine + UDP-MurNAc -> ADP + Phosphate + H+ + UDP-N-acetylmuramoyl-L-alanine  (cytosol)
   Genes: peg.550

50. UDP-N-acetylmuramoyl-L-alanine:D-glutamate ligase(ADP-forming) (rxn02008), EC 6.3.2.9
   ATP + D-Glutamate + UDP-N-acetylmuramoyl-L-alanine -> ADP + Phosphate + H+ + UDP-N-acetylmuramoyl-L-alanyl-D-glutamate  (cytosol)
   Genes: peg.553

51. L-Aspartate 1-carboxy-lyase (rxn00346), EC 4.1.1.15
   L-Aspartate + H+ -> CO2 + beta-Alanine  (cytosol)
   Genes: GAPFILLING

52. 5-Methyltetrahydrofolate:L-homocysteine S-methyltransferase (rxn00693), EC 2.1.1.14
   Homocysteine + 5-Methyltetrahydrofolate <-> L-Methionine + Tetrahydrofolate  (cytosol)
   Genes: GAPFILLING

53. PHEt6 (rxn05306), EC 2.A.3.1.-
   L-Phenylalanine [extracellular] + H+ [extracellular] <-> L-Phenylalanine [cytosol] + H+ [cytosol]
   Genes: (peg.944) or (peg.948)

54. TYRt6 (rxn05301), EC 2.A.3.1.-
   H+ [extracellular] + L-Tyrosine [extracellular] <-> H+ [cytosol] + L-Tyrosine [cytosol]
   Genes: (peg.944) or (peg.948)

55. Proton sodium antiport (rxn05209)
   H+ [cytosol] + Na+_Na [extracellular] <-> H+ [extracellular] + Na+_Na [cytosol]
   Genes: peg.417

56. Heme O synthase (rxn08707), EC 2.5.1.-
   H2O + Heme + Farnesyldiphosphate <-> PPi + hemeO  (cytosol)
   Genes: peg.453

57. Propanoate:CoA ligase (ADP-forming) (rxn00669), EC 6.2.1.13
   ATP + CoA + Propionate <-> ADP + Phosphate + Propionyl-CoA  (cytosol)
   Genes: peg.1072

58. Dipeptide transport via ABC system (met-ala) (rxn05536), EC 3.A.1.5.-
   H2O [cytosol] + ATP [cytosol] + met-L-ala-L [extracellular] -> ADP [cytosol] + Phosphate [cytosol] + H+ [cytosol] + met-L-ala-L [cytosol]
   Genes: (peg.18) or (peg.19 and peg.20 and peg.21) or (peg.22) or (peg.620 and peg.621 and peg.622 and peg.623 and peg.624) or (peg.626)

59. Dipeptide transport via ABC system (gly-asp) (rxn05537), EC 3.6.3.23
   H2O [cytosol] + ATP [cytosol] + gly-asp-L [extracellular] -> ADP [cytosol] + Phosphate [cytosol] + H+ [cytosol] + gly-asp-L [cytosol]
   Genes: (peg.18) or (peg.19 and peg.20 and peg.21) or (peg.22) or (peg.620 and peg.621 and peg.622 and peg.623 and peg.624) or (peg.626)

60. Ribonucleotide reductase: GDP (rxn05233), EC 1.17.4.1
   GDP + trdrd -> H2O + dGDP + trdox  (cytosol)
   Genes: peg.401 and peg.402 and peg.403

61. ATP:nucleoside-diphosphate phosphatransferase (rxn01353), EC 2.7.4.6
   ATP + dGDP <-> ADP + dGTP  (cytosol)
   Genes: peg.205

62. Dipeptide transport via ABC system (ala-leu) (rxn05544), EC 3.6.3.23, 3.A.1.5.-
   H2O [cytosol] + ATP [cytosol] + Ala-Leu [extracellular] -> ADP [cytosol] + Phosphate [cytosol] + H+ [cytosol] + Ala-Leu [cytosol]
   Genes: (peg.18) or (peg.19 and peg.20 and peg.21) or (peg.22) or (peg.620 and peg.621 and peg.622 and peg.623 and peg.624) or (peg.626)

63. ATP:GTP 3'-pyrophosphotransferase (rxn00303), EC 2.7.6.5
   ATP + GTP <-> AMP + Guanosine 5'-triphosphate,3'-diphosphate  (cytosol)
   Genes: peg.174

64. 2,3-Dihydroxy-3-methylbutanoate:NADP+ oxidoreductase (isomerizing) (rxn02186), EC 1.1.1.86
   NADPH + H+ + ALCTT <-> NADP + 2,3-Dihydroxy-isovalerate  (cytosol)
   Genes: peg.521

65. Gly-Cys ABC transporters (rxn12848), EC 3.A.1.5.-
   H2O [cytosol] + ATP [cytosol] + Gly-Cys [extracellular] -> ADP [cytosol] + Phosphate [cytosol] + Gly-Cys [cytosol]
   Genes: (peg.18) or (peg.19 and peg.20 and peg.21) or (peg.22) or (peg.620 and peg.621 and peg.622 and peg.623 and peg.624) or (peg.626)

66. L-methionine R-oxide transport via ABC system (rxn05614)
   H2O [cytosol] + ATP [cytosol] + L-methionine R-oxide [extracellular] -> ADP [cytosol] + Phosphate [cytosol] + H+ [cytosol] + L-methionine R-oxide [cytosol]
   Genes: peg.685 and peg.686 and peg.687

67. iron (III) dicitrate transport via ABC system (rxn05557)
   H2O [cytosol] + ATP [cytosol] + 2 Citrate [extracellular] + fe3 [extracellular] -> ADP [cytosol] + Phosphate [cytosol] + H+ [cytosol] + 2 Citrate [cytosol] + fe3 [cytosol]
   Genes: peg.695

68. Undecaprenyl-diphospho-N-acetylmuramoyl-(N-acetylglucosamine)- (rxn03406), EC 6.3.1.2
   ATP + NH3 + Undecaprenyl-diphospho-N-acetylmuramoyl-(N-acetylglucosamine)-L-alanyl-D-glutamyl-L-lysyl-D-alanyl-D-alanine -> ADP + Phosphate + H+ + Undecaprenyl-diphospho-N-acetylmuramoyl-(N-acetylglucosamine)-L-alanyl-D-glutaminyl-L-lysyl-D-alanyl-D-alanine  (cytosol)
   Genes: peg.755

69. Glycerophosphodiester phosphodiesterase (Glycerophosphoglycerol) (rxn08669), EC 3.1.4.46
   H2O + Glycerophosphoglycerol <-> Glycerol-3-phosphate + Glycerol  (cytosol)
   Genes: peg.429

70. glycerol-3-phosphate acyltransferase (C14:1) (rxn08548), EC 2.3.1.15
   Glycerol-3-phosphate + Tetradecenoyl-ACP -> ACP + 1-tetradec-7-enoyl-sn-glycerol 3-phosphate  (cytosol)
   Genes: peg.317 and peg.851

71. 2-methylpropionyl-CoA:[acyl-carrier-protein] transferase (rxn05408), EC 2.3.1.0
   Isobutyryl-CoA + ACP <-> CoA + isobutyryl-ACP  (cytosol)
   Genes: peg.189

72. 2-methylpropionyl-ACP:malonyl-[acyl-carrier-protein] C-acyltransferase (decarboxylating) (rxn05409), EC 2.3.1.0
   H+ + Malonyl-acyl-carrierprotein- + isobutyryl-ACP -> CO2 + ACP + 4-methyl-3-oxo-pentanoyl-ACP  (cytosol)
   Genes: (peg.192 and peg.318) or (peg.299 and peg.318)

73. 2-methylbutanoyl-CoA:[acyl-carrier-protein] transferase (rxn05358), EC 2.3.1.0
   2-Methylbutyryl-CoA + ACP <-> CoA + 2-methylbutyryl-ACP  (cytosol)
   Genes: peg.189

74. 4-methyl-3-oxo-hexanoyl-ACP:malonyl-[acyl-carrier-protein] C-acyltransferase (decarboxylating) (rxn05359), EC 2.3.1.0
   H+ + Malonyl-acyl-carrierprotein- + 2-methylbutyryl-ACP -> CO2 + ACP + 4-methyl-3-oxo-hexanoyl-ACP  (cytosol)
   Genes: (peg.192 and peg.318) or (peg.299 and peg.318)

75. 3-methylbutanoyl-CoA:[acyl-carrier-protein] transferase (rxn05383), EC 2.3.1.0
   Isovaleryl-CoA + ACP <-> CoA + isovaleryl-ACP  (cytosol)
   Genes: peg.189

76. 3-methylbutanoyl-ACP:malonyl-[acyl-carrier-protein] C-acyltransferase (decarboxylating) (rxn05384), EC 2.3.1.0
   H+ + Malonyl-acyl-carrierprotein- + isovaleryl-ACP -> CO2 + ACP + 5-methyl-3-oxo-hexanoyl-ACP  (cytosol)
   Genes: (peg.192 and peg.318) or (peg.299 and peg.318)

77. 14-methyl-pentadecanoyl-ACP:[acyl-carrier-protein] transferase (rxn05456), EC 2.3.1.0
   CoA + 14-methyl-pentadecanoyl-ACP <-> fa6coa + ACP  (cytosol)
   Genes: peg.189

78. isohexadecanoyl-1-acylglycerol-3-phosphate O-acyltransferase (rxn10219), EC 2.3.1.51
   fa6coa + 1-isohexadecanoyl-sn-glycerol 3-phosphate -> CoA + 1,2-diisohexadecanoyl-sn-glycerol 3-phosphate  (cytosol)
   Genes: peg.1019

79. isohexadecanoyl-phosphatidate cytidylyltransferase (rxn10225), EC 2.7.7.41
   CTP + 1,2-diisohexadecanoyl-sn-glycerol 3-phosphate <-> PPi + CDP-1,2-diisohexadecanoylglycerol  (cytosol)
   Genes: peg.270

80. isohexadecanoyl-CDPdiacylglycerol:sn-glycerol-3-phosphate 3-phosphatidyltransferase (rxn10264), EC 2.7.8.5
   Glycerol-3-phosphate + CDP-1,2-diisohexadecanoylglycerol <-> CMP + Diisohexadecanoylphosphatidylglycerophosphate  (cytosol)
   Genes: peg.206

81. isohexadecanoyl-CDPdiacylglycerol-serine O-phosphatidyltransferase (rxn10231), EC 2.7.8.8
   L-Serine + CDP-1,2-diisohexadecanoylglycerol -> CMP + H+ + Diisohexadecanoylphosphatidylserine  (cytosol)
   Genes: peg.178

82. isohexadecanoyl-phosphatidylserine decarboxylase (rxn10237), EC 4.1.1.65
   2 H+ + Diisohexadecanoylphosphatidylserine <-> CO2 + Diisohexadecanoylphosphatidylethanolamine  (cytosol)
   Genes: peg.177

83. isohexadecanoyl-glycerol-3-phosphate O-acyltransferase (rxn10210), EC 2.3.1.15
   Glycerol-3-phosphate + fa6coa -> CoA + 1-isohexadecanoyl-sn-glycerol 3-phosphate  (cytosol)
   Genes: peg.317 and peg.851

84. 12-methyl-tridecanoyl-ACP:[acyl-carrier-protein] transferase (rxn05455), EC 2.3.1.0
   CoA + 12-methyl-tridecanoyl-ACP <-> fa1coa + ACP  (cytosol)
   Genes: peg.189

85. isotetradecanoyl-glycerol-3-phosphate O-acyltransferase (rxn10207), EC 2.3.1.15
   Glycerol-3-phosphate + fa1coa -> CoA + 1-isotetradecanoyl-sn-glycerol 3-phosphate  (cytosol)
   Genes: peg.317 and peg.851

86. isotetradecanoyl-1-acylglycerol-3-phosphate O-acyltransferase (rxn10216), EC 2.3.1.51
   fa1coa + 1-isotetradecanoyl-sn-glycerol 3-phosphate -> CoA + 1,2-diisotetradecanoyl-sn-glycerol 3-phosphate  (cytosol)
   Genes: peg.1019

87. isotetradecanoyl-phosphatidate cytidylyltransferase (rxn10222), EC 2.7.7.41
   CTP + 1,2-diisotetradecanoyl-sn-glycerol 3-phosphate <-> PPi + CDP-1,2-diisotetradecanoylglycerol  (cytosol)
   Genes: peg.270

88. isotetradecanoyl-CDPdiacylglycerol-serine O-phosphatidyltransferase (rxn10228), EC 2.7.8.8
   L-Serine + CDP-1,2-diisotetradecanoylglycerol -> CMP + H+ + Diisotetradecanoylphosphatidylserine  (cytosol)
   Genes: peg.178

89. isotetradecanoyl-phosphatidylserine decarboxylase (rxn10234), EC 4.1.1.65
   2 H+ + Diisotetradecanoylphosphatidylserine <-> CO2 + Diisotetradecanoylphosphatidylethanolamine  (cytosol)
   Genes: peg.177

90. isotetradecanoyl-CDPdiacylglycerol:sn-glycerol-3-phosphate 3-phosphatidyltransferase (rxn10261), EC 2.7.8.5
   Glycerol-3-phosphate + CDP-1,2-diisotetradecanoylglycerol <-> CMP + Diisotetradecanoylphosphatidylglycerophosphate  (cytosol)
   Genes: peg.206

91. tetradecanoyl-ACP:[acyl-carrier-protein] transferase (rxn05457), EC 2.3.1.1
   CoA + Myristoyl-ACP <-> Myristoyl-CoA + ACP  (cytosol)
   Genes: peg.189

92. myristoyl-glycerol-3-phosphate O-acyltransferase (rxn10203), EC 2.3.1.15
   Glycerol-3-phosphate + Myristoyl-CoA -> CoA + 1-tetradecanoyl-sn-glycerol 3-phosphate  (cytosol)
   Genes: peg.317 and peg.851

93. 1-tetradecanoyl-sn-glycerol 3-phosphate O-acyltransferase (n-C14:0) (rxn08084), EC 2.3.1.51
   Myristoyl-ACP + 1-tetradecanoyl-sn-glycerol 3-phosphate -> ACP + 1,2-ditetradecanoyl-sn-glycerol 3-phosphate  (cytosol)
   Genes: peg.1019

94. hexadecanoyl-ACP:[acyl-carrier-protein] transferase (rxn05458), EC 2.3.1.2
   CoA + hexadecanoyl-acp <-> Palmitoyl-CoA + ACP  (cytosol)
   Genes: peg.189

95. palmitoyl-glycerol-3-phosphate O-acyltransferase (rxn10202), EC 2.3.1.15
   Glycerol-3-phosphate + Palmitoyl-CoA -> CoA + 1-hexadecanoyl-sn-glycerol 3-phosphate  (cytosol)
   Genes: peg.317 and peg.851

96. palmitoyl-1-acylglycerol-3-phosphate O-acyltransferase (rxn10211), EC 2.3.1.51
   Palmitoyl-CoA + 1-hexadecanoyl-sn-glycerol 3-phosphate -> CoA + 1,2-dihexadecanoyl-sn-glycerol 3-phosphate  (cytosol)
   Genes: peg.1019

97. CDP-diacylglycerol synthetase (n-C16:0) (rxn08309), EC 2.7.7.41
   CTP + 1,2-dihexadecanoyl-sn-glycerol 3-phosphate <-> PPi + CDP-1,2-dihexadecanoylglycerol  (cytosol)
   Genes: peg.270

98. Phosphatidylserine syntase (n-C16:0) (rxn09208), EC 2.7.8.8
   L-Serine + CDP-1,2-dihexadecanoylglycerol -> CMP + H+ + phosphatidylserine dihexadecanoyl  (cytosol)
   Genes: peg.178

99. Phosphatidylserine decarboxylase (n-C16:0) (rxn09200), EC 4.1.1.65
   2 H+ + phosphatidylserine dihexadecanoyl <-> CO2 + phosphatidylethanolamine dihexadecanoyl  (cytosol)
   Genes: peg.177

100. Phosphatidylglycerol synthase (n-C16:0) (rxn09111), EC 2.7.8.5
   Glycerol-3-phosphate + CDP-1,2-dihexadecanoylglycerol <-> CMP + Phosphatidylglycerophosphate dihexadecanoyl  (cytosol)
   Genes: peg.206

101. 1-hexadecanoyl-sn-glycerol 3-phosphate O-acyltransferase (n-C16:0) (rxn08086), EC 2.3.1.51
   Palmitoyl-ACP + 1-hexadecanoyl-sn-glycerol 3-phosphate -> ACP + 1,2-dihexadecanoyl-sn-glycerol 3-phosphate  (cytosol)
   Genes: peg.1019

102. 13-methyl-tetra-decanoyl-ACP:[acyl-carrier-protein] transferase (rxn05453), EC 2.3.1.0
   CoA + 13-methyl-tetra-decanoyl-ACP <-> fa3coa + ACP  (cytosol)
   Genes: peg.189

103. isopentadecanoyl-1-acylglycerol-3-phosphate O-acyltransferase (rxn10217), EC 2.3.1.51
   fa3coa + 1-isopentadecanoyl-sn-glycerol 3-phosphate -> CoA + 1,2-diisopentadecanoyl-sn-glycerol 3-phosphate  (cytosol)
   Genes: peg.1019

104. isopentadecanoyl-phosphatidate cytidylyltransferase (rxn10223), EC 2.7.7.41
   CTP + 1,2-diisopentadecanoyl-sn-glycerol 3-phosphate <-> PPi + CDP-1,2-diisopentadecanoylglycerol  (cytosol)
   Genes: peg.270

105. isopentadecanoyl-CDPdiacylglycerol:sn-glycerol-3-phosphate 3-phosphatidyltransferase (rxn10262), EC 2.7.8.5
   Glycerol-3-phosphate + CDP-1,2-diisopentadecanoylglycerol <-> CMP + Diisopentadecanoylphosphatidylglycerophosphate  (cytosol)
   Genes: peg.206

106. isopentadecanoyl-CDPdiacylglycerol-serine O-phosphatidyltransferase (rxn10229), EC 2.7.8.8
   L-Serine + CDP-1,2-diisopentadecanoylglycerol -> CMP + H+ + Diisopentadecanoylphosphatidylserine  (cytosol)
   Genes: peg.178

107. isopentadecanoyl-phosphatidylserine decarboxylase (rxn10235), EC 4.1.1.65
   2 H+ + Diisopentadecanoylphosphatidylserine <-> CO2 + Diisopentadecanoylphosphatidylethanolamine  (cytosol)
   Genes: peg.177

108. isopentadecanoyl-glycerol-3-phosphate O-acyltransferase (rxn10208), EC 2.3.1.15
   Glycerol-3-phosphate + fa3coa -> CoA + 1-isopentadecanoyl-sn-glycerol 3-phosphate  (cytosol)
   Genes: peg.317 and peg.851

109. 14-methyl-hexa-decanoyl-ACP:[acyl-carrier-protein] transferase (rxn05452), EC 2.3.1.0
   CoA + 14-methyl-hexa-decanoyl-ACP <-> fa12coa + ACP  (cytosol)
   Genes: peg.189

110. anteisoheptadecanoyl-1-acylglycerol-3-phosphate O-acyltransferase (rxn10215), EC 2.3.1.51
   fa12coa + 1-anteisoheptadecanoyl-sn-glycerol 3-phosphate -> CoA + 1,2-dianteisoheptadecanoyl-sn-glycerol 3-phosphate  (cytosol)
   Genes: peg.1019

111. anteisoheptadecanoyl-phosphatidate cytidylyltransferase (rxn10221), EC 2.7.7.41
   CTP + 1,2-dianteisoheptadecanoyl-sn-glycerol 3-phosphate <-> PPi + CDP-1,2-dianteisoheptadecanoylglycerol  (cytosol)
   Genes: peg.270

112. anteisoheptadecanoyl-CDPdiacylglycerol-serine O-phosphatidyltransferase (rxn10227), EC 2.7.8.8
   L-Serine + CDP-1,2-dianteisoheptadecanoylglycerol -> CMP + H+ + Dianteisoheptadecanoylphosphatidylserine  (cytosol)
   Genes: peg.178

113. anteisoheptadecanoyl-phosphatidylserine decarboxylase (rxn10233), EC 4.1.1.65
   2 H+ + Dianteisoheptadecanoylphosphatidylserine <-> CO2 + Dianteisoheptadecanoylphosphatidylethanolamine  (cytosol)
   Genes: peg.177

114. anteisoheptadecanoyl-CDPdiacylglycerol:sn-glycerol-3-phosphate 3-phosphatidyltransferase (rxn10260), EC 2.7.8.5
   Glycerol-3-phosphate + CDP-1,2-dianteisoheptadecanoylglycerol <-> CMP + Dianteisoheptadecanoylphosphatidylglycerophosphate  (cytosol)
   Genes: peg.206

115. anteisoheptadecanoyl-glycerol-3-phosphate O-acyltransferase (rxn10206), EC 2.3.1.15
   Glycerol-3-phosphate + fa12coa -> CoA + 1-anteisoheptadecanoyl-sn-glycerol 3-phosphate  (cytosol)
   Genes: peg.317 and peg.851

116. 12-methyl-tetra-decanoyl-ACP:[acyl-carrier-protein] transferase (rxn05451), EC 2.3.1.0
   CoA + 12-methyl-tetra-decanoyl-ACP <-> fa4coa + ACP  (cytosol)
   Genes: peg.189

117. anteisopentadecanoyl-glycerol-3-phosphate O-acyltransferase (rxn10209), EC 2.3.1.15
   Glycerol-3-phosphate + fa4coa -> CoA + 1-anteisopentadecanoyl-sn-glycerol 3-phosphate  (cytosol)
   Genes: peg.317 and peg.851

118. anteisopentadecanoyl-1-acylglycerol-3-phosphate O-acyltransferase (rxn10218), EC 2.3.1.51
   fa4coa + 1-anteisopentadecanoyl-sn-glycerol 3-phosphate -> CoA + 1,2-dianteisopentadecanoyl-sn-glycerol 3-phosphate  (cytosol)
   Genes: peg.1019

119. anteisopentadecanoyl-phosphatidate cytidylyltransferase (rxn10224), EC 2.7.7.41
   CTP + 1,2-dianteisopentadecanoyl-sn-glycerol 3-phosphate <-> PPi + CDP-1,2-dianteisopentadecanoylglycerol  (cytosol)
   Genes: peg.270

120. anteisopentadecanoyl-CDPdiacylglycerol-serine O-phosphatidyltransferase (rxn10230), EC 2.7.8.8
   L-Serine + CDP-1,2-dianteisopentadecanoylglycerol -> CMP + H+ + Dianteisopentadecanoylphosphatidylserine  (cytosol)
   Genes: peg.178

121. anteisopentadecanoyl-phosphatidylserine decarboxylase (rxn10236), EC 4.1.1.65
   2 H+ + Dianteisopentadecanoylphosphatidylserine <-> CO2 + Dianteisopentadecanoylphosphatidylethanolamine  (cytosol)
   Genes: peg.177

122. anteisopentadecanoyl-CDPdiacylglycerol:sn-glycerol-3-phosphate 3-phosphatidyltransferase (rxn10263), EC 2.7.8.5
   Glycerol-3-phosphate + CDP-1,2-dianteisopentadecanoylglycerol <-> CMP + Dianteisopentadecanoylphosphatidylglycerophosphate  (cytosol)
   Genes: peg.206

123. 15-methyl-hexa-decanoyl-ACP:[acyl-carrier-protein] transferase (rxn05454), EC 2.3.1.0
   CoA + 15-methyl-hexa-decanoyl-ACP <-> fa11coa + ACP  (cytosol)
   Genes: peg.189

124. isoheptadecanoyl-1-acylglycerol-3-phosphate O-acyltransferase (rxn10214), EC 2.3.1.51
   fa11coa + 1-isoheptadecanoyl-sn-glycerol 3-phosphate -> CoA + 1,2-diisoheptadecanoyl-sn-glycerol 3-phosphate  (cytosol)
   Genes: peg.1019

125. isoheptadecanoyl-phosphatidate cytidylyltransferase (rxn10220), EC 2.7.7.41
   CTP + 1,2-diisoheptadecanoyl-sn-glycerol 3-phosphate <-> PPi + CDP-1,2-diisoheptadecanoylglycerol  (cytosol)
   Genes: peg.270

126. isoheptadecanoyl-CDPdiacylglycerol:sn-glycerol-3-phosphate 3-phosphatidyltransferase (rxn10259), EC 2.7.8.5
   Glycerol-3-phosphate + CDP-1,2-diisoheptadecanoylglycerol <-> CMP + Diisoheptadecanoylphosphatidylglycerophosphate  (cytosol)
   Genes: peg.206

127. isoheptadecanoyl-CDPdiacylglycerol-serine O-phosphatidyltransferase (rxn10226), EC 2.7.8.8
   L-Serine + CDP-1,2-diisoheptadecanoylglycerol -> CMP + H+ + Diisoheptadecanoylphosphatidylserine  (cytosol)
   Genes: peg.178